Path2Models BMID000000141831: Tetracycline biosynthesis
Organism: Saccharophagus degradans (strain 2-40 / ATCC 43961 / DSM 17024)
1 reaction and 4 genes.
The model assigns no subsystems; reactions are grouped by the KEGG pathway of their KEGG reaction, so a group may be only a fragment of its pathway. Arrows are two-way because the pipeline did not curate directions.

1. Acetyl-CoA:carbon-dioxide ligase (ADP-forming) (MNXR358_i), EC 6.4.1.2
   H(+) + malonyl-CoA(5-) + ADP + phosphate <=> acetyl-CoA(4-) + ATP + bicarbonate  (intracellular)
   Genes: accC or accB or SDE_RS05820 or accD
   KEGG R00742

Genes: accC, accB, SDE_RS05820, accD